One subsystem of SRR9219846.asm1 (Gibbons-Lab/2021_microbiome_course_data), a genome-scale metabolic model of an organism or community that the file does not name: 27 reactions and 32 genes.
The model file names no subsystems; reactions are grouped by the subsystem or pathway that their identifiers have in BiGG, VMH, KEGG or MetaCyc, so a group may be only a fragment of its pathway.

- Dopamine + H2O + O2 → 3,4-Dihydroxyphenylacetaldehyde + Hydrogen peroxide + Ammonium in the periplasm. 4-(2-Aminoethyl)-1,2-benzenediol:oxygen oxidoreductase(deaminating)(flavin-containing) (EC 1.4.3.21, 1.4.3.4, 1.4.9.2, 1.4.99.4), no gene assigned.
- Allantoin + H2O → Allantoate + H+ in the cytosol. Allantoinase (EC 3.5.2.5), encoded by k141_59_31.
- Allantoate + H2O + 2 H+ → CO2 + Ammonium + S-ureidoglycine in the cytosol. Allantoate amidinohydrolase, encoded by k141_138_17.
- H2O + S-ureidoglycine → Ammonium + (-)-Ureidoglycolate in the cytosol. Ureidoglycine aminohydrolase, encoded by k141_138_18.
- H2O + 2 H+ + (-)-Ureidoglycolate → CO2 + Glyoxylate + 2 Ammonium in the cytosol. Ureidoglycolate hydrolase (EC 3.5.1.116, 3.5.3.19), encoded by k141_59_25.
- Anthranilate + Nicotinamide adenine dinucleotide - reduced + O2 + 2 H+ → Catechol + CO2 + Nicotinamide adenine dinucleotide + Ammonia in the cytosol. ANDO1, encoded by k141_261_17.
- Anthranilate + Nicotinamide adenine dinucleotide phosphate - reduced + O2 + 2 H+ → Catechol + CO2 + Nicotinamide adenine dinucleotide phosphate + Ammonia in the cytosol. ANDO2, encoded by k141_261_17.
- ATP + CO2 + Ammonium ⇌ ADP + Carbamoyl phosphate + 2 H+ in the cytosol. Carbamate kinase (EC 2.7.2.2), encoded by k141_138_12 or k141_99_65.
- CO2 + H2O ⇌ Carbonic acid in the cytosol. Carboxylic acid dissociation, encoded by k141_250_11.
- H+ + Nicotinamide adenine dinucleotide - reduced + 2 Nitric oxide → H2O + Nitrous oxide + Nicotinamide adenine dinucleotide in the cytosol. NADH:flavorubredoxin oxidoreductase (EC 1.7.1.14), encoded by k141_47_50 and k141_47_51.
- Nitrate [periplasm] + Ubiquinol-8 [cytosol] → H2O [periplasm] + Nitrite [periplasm] + Ubiquinone-8 [cytosol]. Nitrate reductase (Ubiquinol-8), encoded by (k141_123_12 and k141_123_13 and k141_123_16) or (k141_123_12 and k141_123_13 and k141_123_14 and k141_123_15 and k141_123_16).
- 2 H+ [periplasm] + Nitrite [periplasm] + 3 Ubiquinol-8 [cytosol] → 2 H2O [periplasm] + Ammonium [periplasm] + 3 Ubiquinone-8 [cytosol]. Nitrite Reductase (Ubiquinole-8, periplasm), encoded by (k141_37_131 and k141_37_132 and k141_37_134) or (k141_37_131 and k141_37_132 and k141_37_133 and k141_37_134).
- 2 H+ [periplasm] + 3 Menaquinol 8 [cytosol] + Nitrite [periplasm] → 2 H2O [periplasm] + 3 Menaquinone 8 [cytosol] + Ammonium [periplasm]. Nitrite Reductase (Menaquinole-8, periplasm), encoded by (k141_37_131 and k141_37_132 and k141_37_134) or (k141_37_131 and k141_37_132 and k141_37_133 and k141_37_134).
- Menaquinol 8 [cytosol] + Nitrate [periplasm] → H2O [periplasm] + Menaquinone 8 [cytosol] + Nitrite [periplasm]. Nitrate reductase (Menaquinol-8) (periplasm) (EC 1.7.99.4), encoded by (k141_123_12 and k141_123_13 and k141_123_16) or (k141_123_12 and k141_123_13 and k141_123_16 and k141_123_17).
- Nicotinamide adenine dinucleotide - reduced + 2 Nitric oxide + 2 O2 → H+ + Nicotinamide adenine dinucleotide + 2 Nitrate in the cytosol. Nitric oxide dioxygenase (EC 1.14.12.17), encoded by k141_261_33.
- 2 Reduced ferredoxin + 2 H+ + Nitrate → 2 Oxidized ferredoxin + H2O + Nitrite in the cytosol. Ferredoxin-nitrate reductase (EC 1.7.7.2), encoded by k141_135_4.
- 5 H+ + 3 Nicotinamide adenine dinucleotide phosphate - reduced + Nitrite → 2 H2O + 3 Nicotinamide adenine dinucleotide phosphate + Ammonium in the cytosol. Nitrite Reductase (NADPH) (EC 1.7.1.4), encoded by k141_85_28.
- 4 H+ + 3 Nicotinamide adenine dinucleotide - reduced + Nitrite → H2O + 3 Nicotinamide adenine dinucleotide + Ammonium hydroxide in the cytosol. Nitrite reductase (NADH), encoded by k141_85_28.
- 4 H+ + 3 Nicotinamide adenine dinucleotide phosphate - reduced + Nitrite → H2O + 3 Nicotinamide adenine dinucleotide phosphate + Ammonium hydroxide in the cytosol. Nitrite reductase (NADPH) (EC 1.7.1.4), encoded by k141_85_28.
- H+ + Nicotinamide adenine dinucleotide - reduced + Nitrate → H2O + Nicotinamide adenine dinucleotide + Nitrite in the cytosol. Nitrate reductase (NADH) (EC 1.7.1.1, 1.7.1.2), encoded by k141_165_24 or k141_47_112.
- 2 Ferrocytochrome C [cytosol] + 4 H+ [cytosol] + Nitrate [cytosol] → 2 Ferricytochrome c [cytosol] + H2O [cytosol] + 2 H+ [periplasm] + Nitrite [cytosol]. Nitrate reductase (Cytochrome c) periplasmic, encoded by (k141_34_10 and k141_34_11) or (k141_34_10 and k141_34_11 and k141_34_13).
- Nicotinamide adenine dinucleotide phosphate - reduced + 2 Nitric oxide + 2 O2 → H+ + Nicotinamide adenine dinucleotide phosphate + 2 Nitrate in the cytosol. Nitric oxide dioxygenase (EC 1.14.12.17), encoded by k141_261_33.
- H2O + O2 + Tyramine → 4-Hydroxyphenylacetaldehyde + Hydrogen peroxide + Ammonium in the periplasm. Tyramine:oxygen oxidoreductase(deaminating)(flavin-containing) (periplasm) (EC 1.4.3.21, 1.4.3.22, 1.4.3.4, 1.4.9.2, 1.4.99.4), no gene assigned.
- ATP + Bicarbonate + Urea ⇌ ADP + Allophanate + H+ + Phosphate in the cytosol. Urea carboxylase (EC 6.3.4.6), encoded by k141_238_57.
- Allophanate + H2O + 3 H+ → 2 CO2 + 2 Ammonium in the cytosol. Allophanate hydrolase (EC 3.5.1.54), encoded by k141_238_56 or k141_238_57 or (k141_238_56 and k141_238_57).
- L-Glutamate + H2O + Nicotinamide adenine dinucleotide ⇌ 2-Oxoglutarate + 2 H+ + Nicotinamide adenine dinucleotide - reduced + Ammonia in the cytosol. Glutamate dehydrogenase (NAD) (EC 1.4.1.2, 1.4.1.3, 1.4.1.4), encoded by k141_133_70.
- 2-Oxoglutarate + 2 Reduced ferredoxin + L-Glutamine + 2 H+ → 2 Oxidized ferredoxin + 2 L-Glutamate in the cytosol. L-glutamate ferredoxin oxidoreductase (EC 1.4.7.1), encoded by k141_279_11.

Genes: k141_138_17, k141_59_31, k141_238_56, k141_238_57, k141_261_17, k141_138_12, k141_99_65, k141_133_70, k141_279_11, k141_250_11, k141_135_4, k141_47_50, k141_47_51, k141_165_24, k141_47_112, k141_123_12, k141_123_13, k141_123_16, k141_123_14, k141_123_15, k141_123_17, k141_34_10, k141_34_11, k141_34_13, k141_261_33, k141_85_28, k141_37_131, k141_37_132, k141_37_134, k141_37_133, k141_138_18, k141_59_25

Subsystem: Nitrogen metabolism